Starch and sucrose metabolism in an organism or community that the file does not name
Subsystem of SRR9206475.asm1 (Gibbons-Lab/2021_microbiome_course_data), a genome-scale metabolic model of an organism or community that the file does not name. It holds 9 reactions and 8 genes.
The model file names no subsystems; reactions are grouped by the subsystem or pathway that their identifiers have in BiGG, VMH, KEGG or MetaCyc, so a group may be only a fragment of its pathway.

- Cellobiose + H2O <-> 2 D-Glucose in the cytosol. Beta-glucosidase (EC 3.2.1.21, 3.2.1.74), encoded by k141_266_37 or k141_85_17. KEGG R00306, R06104; MetaNetX MNXR96241.
- H2O + Maltose 6'-phosphate <-> D-Glucose 6-phosphate + D-Glucose in the cytosol. Maltose 6  phosphate glucosidase (EC 3.2.1.122), no gene assigned. Rhea 20421, 20422; KEGG R00838, R06115; MetaNetX MNXR101336.
- ATP + Cellobiose + H2O -> ADP + D-Glucose 6-phosphate + D-Glucose + H+ in the cytosol. Beta-glucoside kinase, encoded by k141_812_67. MetaNetX MNXR96243.
- 4 ADPglucose -> 4 ADP + Glycogen 4 units linear glucan + 4 H+ in the cytosol. Glycogen synthase  ADPGlc   4 units, no gene assigned.
- Glycogen 4 units linear glucan -> Branching glycogen 4 units in the cytosol. 1 4 alpha glucan branching enzyme  glyg4n   bglyg4n, encoded by k141_582_12.
- Branching glycogen 4 units + 4 Phosphate -> 4 D-Glucose 1-phosphate in the cytosol. Glycogen phosphorylase  4 units, no gene assigned.
- Branching glycogen 4 units -> Glycogen 4 units linear glucan in the cytosol. Glycogen debranching enzyme  bglyg4n   glyg4n, no gene assigned.
- H2O + Maltose -> 2 D-Glucose in the cytosol. Alpha glucosidase (EC 3.2.1.20), encoded by k141_413_4 or k141_582_12 or k141_857_53 or k141_86_22. KEGG R00028; MetaNetX MNXR101350.
- Beta D Glucose 1 phosphate -> D-Glucose 6-phosphate in the cytosol. PGMT_2, encoded by k141_294_183.